Fructose and mannose metabolism in an organism or community that the file does not name
Subsystem of Methylocystis_spSB2 (SergioBordel/ModelsMethanotrophs), a genome-scale metabolic model of an organism or community that the file does not name. It holds 7 reactions and 6 genes.
The model file names no subsystems; reactions are grouped by the subsystem or pathway that their identifiers have in BiGG, VMH, KEGG or MetaCyc, so a group may be only a fragment of its pathway.

1. D allulose 6 phosphate 3 epimerase, EC 5.1.3.-
   Allulose 6-phosphate <-> H+ + D-fructose-6-phosphate  (cytosol_0)
   Genes: 6666666.375241.peg.3800

2. ATP:D-fructose 1-phosphotransferase, EC 2.7.1.3
   ATP + D-Fructose -> ADP + H+ + D-fructose-1-phosphate  (cytosol_0)

3. ATP:D-fructose-1-phosphate 6-phosphotransferase, EC 2.7.1.56
   ATP + D-fructose-1-phosphate -> ADP + H+ + D-fructose-1,6-bisphosphate  (cytosol_0)
   Genes: 6666666.375241.peg.1935

4. D-Fructose 1-phosphate D-glyceraldehyde-3-phosphate-lyase, EC 4.1.2.13
   D-fructose-1-phosphate <-> Glycerone-phosphate + D-Glyceraldehyde  (cytosol_0)
   Genes: 6666666.375241.peg.3446

5. D-Mannose 6-phosphate 1,6-phosphomutase, EC 5.4.2.8
   D-mannose-6-phosphate <-> D-Mannose1-phosphate  (cytosol_0)
   Genes: 6666666.375241.peg.2332

6. GTP:alpha-D-mannose-1-phosphate guanylyltransferase, EC 2.7.7.13
   GTP + D-Mannose1-phosphate <-> PPi + GDP-mannose  (cytosol_0)
   Genes: 6666666.375241.peg.571 or 6666666.375241.peg.571

7. GDP mannose 4 6 hydro lyase GDP 4 dehydro 6 deoxy D mannose forming, EC 4.2.1.47
   GDP-mannose -> H2O + GDP-4-dehydro-D-rhamnose  (cytosol_0)
   Genes: 6666666.375241.peg.2708